AGORA2 Staphylococcus aureus M0424: Methionine and cysteine metabolism
Organism: Staphylococcus aureus M0424
19 reactions and 21 genes.

1. Methyltransferase, EC 2.1.1.-
   5 Methyltetrahydropteroyltri L glutamate + S-Adenosyl-L-homocysteine + H+ ⇌ S-Adenosyl-L-methionine + Tetrahydropteroyltri L glutamate  (cytosol)
   Genes: UI9_RS08025
   MetaNetX MNXR29256

2. S-adenosylhomocysteine nucleosidase reversible, EC 3.2.2.9
   S-Adenosyl-L-homocysteine + H2O ⇌ Adenine + S-Ribosyl-L-homocysteine  (cytosol)
   Genes: UI9_RS15245 and UI9_RS15245
   MetaNetX MNXR579

3. S-ribosylhomocysteine cleavage enzyme, EC 4.4.1.21
   S-Ribosyl-L-homocysteine → 4,5-dihydroxy-2,3-pentanedione + L-homocysteine  (cytosol)
   Genes: UI9_RS18245
   MetaNetX MNXR4623

4. Cystathionine Beta-Synthase, EC 4.2.1.22
   L-homocysteine + L-serine → L-cystathionine + H2O  (cytosol)
   Genes: 1158530.3.1010_8.peg or 1158530.3.1064_5.peg
   Rhea 10115; KEGG R01290; MetaNetX MNXR97019

5. Cystathionine G-Lyase, EC 4.4.1.1
   L-cystathionine + H2O → 2-Oxobutanoate + L-cysteine + Ammonium  (cytosol)
   Genes: UI9_RS08655
   Rhea 14008; KEGG R01001; MetaNetX MNXR97012

6. O-succinylhomoserine lyase (elimination), reversible, EC 4.2.99.9
   H2O + O-Succinyl-L-homoserine ⇌ 2-Oxobutanoate + H+ + Ammonium + Succinate  (cytosol)
   Genes: UI9_RS08040
   MetaNetX MNXR84197

7. O-succinylhomoserine lyase reversible, EC 4.2.99.9
   L-cysteine + O-Succinyl-L-homoserine ⇌ L-cystathionine + H+ + Succinate  (cytosol)
   Genes: UI9_RS08040
   MetaNetX MNXR15065

8. cystathionine b-lyase, EC 4.4.1.8
   L-cystathionine + H2O → L-homocysteine + Ammonium + Pyruvate  (cytosol)
   Genes: 1158530.3.891_18.peg
   MetaNetX MNXR93712

9. Methionine Synthase, EC 2.1.1.13
   5-Methyltetrahydrofolate + L-homocysteine → H+ + L-methionine + 5,6,7,8-Tetrahydrofolate  (cytosol)
   Rhea 11175; KEGG R00946; MetaNetX MNXR101481

10. Methionine Adenosyltransferase, EC 2.5.1.6
   ATP + H2O + L-methionine → S-Adenosyl-L-methionine + phosphate + Diphosphate  (cytosol)
   Genes: UI9_RS16220
   Rhea 21083; KEGG R00177; MetaNetX MNXR101407

11. L-methionine-S-oxide reductase, reversible, EC 1.8.4.13, 1.8.4.14
   L-Methionine Sulfoxide + Reduced thioredoxin ⇌ H2O + L-methionine + Oxidized thioredoxin  (cytosol)
   Genes: UI9_RS05995 or UI9_RS14015
   MetaNetX MNXR83306

12. cysteine synthase (Thiosulfate), EC 2.5.1.47
   O-Acetyl-L-serine + Reduced thioredoxin + thiosulfate(2-) ⇌ Acetate + L-cysteine + H+ + Sulfite + Oxidized thioredoxin  (cytosol)
   Genes: UI9_RS06760 or UI9_RS08960
   MetaNetX MNXR82091

13. Cysteine Desulfhydrase, EC 4.4.1.1
   L-cysteine + H2O → Hydrogen sulfide + Ammonium + Pyruvate  (cytosol)
   Genes: UI9_RS08655 or UI9_RS08035
   MetaNetX MNXR82085

14. cysteine synthase, EC 2.5.1.47
   O-Acetyl-L-serine + Hydrogen sulfide → Acetate + L-cysteine + H+  (cytosol)
   Genes: 1158530.3.1010_8.peg or 1158530.3.1064_5.peg
   MetaNetX MNXR30965

15. O-Acetyl-L-homoserine succinate-lyase (adding cysteine), EC 2.5.1.48
   O-Acetyl-L-homoserine + L-cysteine → Acetate + L-cystathionine + H+  (cytosol)
   Genes: 1158530.3.892.peg
   MetaNetX MNXR79604

16. 5 methyltetrahydropteroyltriglutamate homocysteine S methyltransferase, EC 2.1.1.14
   5 Methyltetrahydropteroyltri L glutamate + L-homocysteine → L-methionine + Tetrahydropteroyltri L glutamate  (cytosol)
   Genes: 1158530.3.889_18.peg
   MetaNetX MNXR7613

17. homoserine O-trans-acetylase, EC 2.3.1.31
   Acetyl-CoA + L-homoserine ⇌ O-Acetyl-L-homoserine + CoA  (cytosol)
   Genes: 1158530.3.562.peg
   MetaNetX MNXR3046

18. Serine acetyltransferase (EC 2.3.1.30)
   Acetyl-CoA + L-serine → O-Acetyl-L-serine + CoA  (cytosol)
   Genes: 1158530.3.1080_1.peg or 1158530.3.1981_3.peg
   MetaNetX MNXR4808

19. L-Serine Ammonia-Lyase Ec:4.3.1.17
   L-serine → Ammonium + Pyruvate  (cytosol)
   Genes: UI9_RS05270 and UI9_RS05275
   MetaNetX MNXR84190